# Biosynthesis of nucleotide sugars - Salvia miltiorrhiza (redroot sage)
KEGG pathway smil01250
Organism: Salvia miltiorrhiza (redroot sage) (Eukaryotes > Plants > Eudicots > Mint family)
Genes are placed on KEGG's reference pathway by orthology. The organism may not use every step.
Only part of this genome's gene assignments is listed here.
Class: Pathway map

[UDP-Glc biosynthesis, Glc => UDP-Glc (module M00549, complete in this genome)]
1) alpha-D-Glucose => alpha-D-Glucose 6-phosphate. ATP + alpha-D-Glucose <=> ADP + alpha-D-Glucose 6-phosphate (R01786, EC 2.7.1.1). Catalysed by hexokinase: 131001790, 131007101, 131007136, 131011081, 131013177.
2) alpha-D-Glucose 6-phosphate => D-Glucose 1-phosphate. D-Glucose 1-phosphate <=> alpha-D-Glucose 6-phosphate (R00959, EC 5.4.2.2). Catalysed by phosphoglucomutase: 130993542, 130995931.
3) D-Glucose 1-phosphate => UDP-glucose. UTP + D-Glucose 1-phosphate <=> Diphosphate + UDP-glucose (R00289, EC 2.7.7.64, 2.7.7.9). Catalysed by UTP--glucose-1-phosphate uridylyltransferase: 131022171; UDP-sugar pyrophosphorylase: 131011810.

[UDP-GlcNAc biosynthesis, eukaryotes, Fru-6P => UDP-GlcNAc (module M00892, complete in this genome)]
1) D-Fructose 6-phosphate => D-Glucosamine 6-phosphate. L-Glutamine + D-Fructose 6-phosphate <=> L-Glutamate + D-Glucosamine 6-phosphate (R00768, EC 2.6.1.16). Catalysed by glutamine---fructose-6-phosphate transaminase (isomerizing): 131006917, 131022346.
2) D-Glucosamine 6-phosphate => N-Acetyl-D-glucosamine 6-phosphate. Reaction R02058.
3) N-Acetyl-D-glucosamine 6-phosphate <=> N-Acetyl-alpha-D-glucosamine 1-phosphate (R08193, EC 5.4.2.3). Catalysed by phosphoacetylglucosamine mutase: 131025748.
4) N-Acetyl-alpha-D-glucosamine 1-phosphate => UDP-N-acetyl-alpha-D-glucosamine. UTP + N-Acetyl-alpha-D-glucosamine 1-phosphate <=> Diphosphate + UDP-N-acetyl-alpha-D-glucosamine (R00416, EC 2.7.7.23). Catalysed by UDP-N-acetylglucosamine/UDP-N-acetylgalactosamine diphosphorylase: 131026258.

[UDP-L-Rha biosynthesis, UDP-Glc => UDP-L-Rha (module M01021, complete in this genome)]
1) UDP-glucose => UDP-4-dehydro-6-deoxy-D-glucose. UDP-glucose <=> UDP-4-dehydro-6-deoxy-D-glucose + H2O (R00293, EC 4.2.1.76). Catalysed by UDP-glucose 4,6-dehydratase: 130986850.
2) UDP-4-dehydro-6-deoxy-D-glucose <=> UDP-4-keto-rhamnose (R08704, EC 1.1.1.-, 5.1.3.-). Catalysed by 3,5-epimerase/4-reductase: 131026383.
3) UDP-4-keto-rhamnose => UDP-L-rhamnose. UDP-4-keto-rhamnose + NADPH + H+ <=> UDP-L-rhamnose + NADP+ (R08705, EC 1.1.1.-). Catalysed by 3,5-epimerase/4-reductase: 131026383.

[UDP-GlcA biosynthesis, myo-inositol => GlcA => UDP-GlcA (module M00994, complete in this genome)]
1) myo-Inositol => D-Glucuronate. myo-Inositol + Oxygen <=> D-Glucuronate + H2O (R01184, EC 1.13.99.1). Catalysed by inositol oxygenase: 130988526.
2) D-Glucuronate => D-Glucuronate 1-phosphate. ATP + D-Glucuronate <=> ADP + D-Glucuronate 1-phosphate (R01476, EC 2.7.1.43). Catalysed by glucuronokinase: 131008711.
3) D-Glucuronate 1-phosphate => UDP-glucuronate. UTP + D-Glucuronate 1-phosphate <=> Diphosphate + UDP-glucuronate (R01381, EC 2.7.7.64). Catalysed by UDP-sugar pyrophosphorylase: 131011810.

[GDP-Man biosynthesis, Man => GDP-Man (module M01015, complete in this genome)]
1) D-Mannose => D-Mannose 6-phosphate. ATP + D-Mannose <=> ADP + D-Mannose 6-phosphate (R01326, EC 2.7.1.1). Catalysed by hexokinase: 131001790, 131007101, 131007136, 131011081, 131013177.
2) D-Mannose 6-phosphate <=> D-Mannose 1-phosphate (R01818, EC 5.4.2.8). Catalysed by phosphomannomutase: 131020713.
3) D-Mannose 1-phosphate => GDP-mannose. GTP + D-Mannose 1-phosphate <=> Diphosphate + GDP-mannose (R00885, EC 2.7.7.13). Catalysed by mannose-1-phosphate guanylyltransferase: 130999274, 130999352.

[GDP-L-Fuc biosynthesis, GDP-Man => GDP-L-Fuc (module M01016, complete in this genome)]
1) GDP-mannose => GDP-4-dehydro-6-deoxy-D-mannose. GDP-mannose <=> GDP-4-dehydro-6-deoxy-D-mannose + H2O (R00888, EC 4.2.1.47). Catalysed by GDPmannose 4,6-dehydratase: 131001631.
2) GDP-4-dehydro-6-deoxy-D-mannose => GDP-L-fucose. GDP-L-fucose + NADP+ <=> GDP-4-dehydro-6-deoxy-D-mannose + NADPH + H+ (R05692, EC 1.1.1.271). Catalysed by GDP-L-fucose synthase: 131005031.

[GDP-L-Fuc biosynthesis, L-Fuc => GDP-L-Fuc (module M01001, complete in this genome)]
1) L-Fucose => L-Fucose 1-phosphate. ATP + L-Fucose <=> ADP + L-Fucose 1-phosphate (R03161, EC 2.7.1.52). Catalysed by fucokinase / fucose-1-phosphate guanylyltransferase: 130997336.
2) L-Fucose 1-phosphate => GDP-L-fucose. GTP + L-Fucose 1-phosphate <=> Diphosphate + GDP-L-fucose (R01951, EC 2.7.7.30). Catalysed by fucokinase / fucose-1-phosphate guanylyltransferase: 130997336.

[CMP-KDO biosynthesis, ribulose-5P => CMP-KDO (module M00063, partly present)]
1) D-Ribulose 5-phosphate => D-Arabinose 5-phosphate. D-Arabinose 5-phosphate <=> D-Ribulose 5-phosphate (R01530, EC 5.3.1.13). Catalysed by arabinose-5-phosphate isomerase: 131019635.
2) D-Arabinose 5-phosphate => 3-Deoxy-D-manno-octulosonate 8-phosphate. Reaction R03254.
3) 3-Deoxy-D-manno-octulosonate 8-phosphate => 3-Deoxy-D-manno-octulosonate. Reaction R03350.
4) 3-Deoxy-D-manno-octulosonate => CMP-3-deoxy-D-manno-octulosonate. CTP + 3-Deoxy-D-manno-octulosonate <=> Diphosphate + CMP-3-deoxy-D-manno-octulosonate (R03351, EC 2.7.7.38). Catalysed by 3-deoxy-manno-octulosonate cytidylyltransferase (CMP-KDO synthetase): 130987031.

[Further reactions]
* N-Acetyl-alpha-D-galactosamine 1-phosphate => UDP-N-acetyl-D-galactosamine. UTP + N-Acetyl-alpha-D-galactosamine 1-phosphate <=> Diphosphate + UDP-N-acetyl-D-galactosamine (R10183, EC 2.7.7.83). Catalysed by UDP-N-acetylglucosamine/UDP-N-acetylgalactosamine diphosphorylase: 131026258.
* UDP-glucuronate => UDP-D-xylose. UDP-glucuronate <=> UDP-D-xylose + CO2 (R01384, EC 4.1.1.35). Catalysed by UDP-glucuronate decarboxylase: 130987303, 130995905.
* alpha-D-Galactose 1-phosphate => UDP-alpha-D-galactose. UDP-glucose + alpha-D-Galactose 1-phosphate <=> D-Glucose 1-phosphate + UDP-alpha-D-galactose (R00955, EC 2.7.7.12). Catalysed by UDPglucose--hexose-1-phosphate uridylyltransferase: 131022160.
* beta-L-Arabinose 1-phosphate => UDP-L-arabinose. UTP + beta-L-Arabinose 1-phosphate <=> Diphosphate + UDP-L-arabinose (R03077, EC 2.7.7.64). Catalysed by UDP-sugar pyrophosphorylase: 131011810.
* UDP-glucuronate <=> UDP-D-galacturonate (R01385, EC 5.1.3.6). Catalysed by UDP-glucuronate 4-epimerase: 130986740, 131005024, 131014426, 131022038, 131025707.
* D-Glucose 1-phosphate => ADP-glucose. ATP + D-Glucose 1-phosphate <=> Diphosphate + ADP-glucose (R00948, EC 2.7.7.27). Catalysed by glucose-1-phosphate adenylyltransferase: 130991526, 131005374.
* GDP-mannose <=> GDP-L-galactose (R00889, EC 5.1.3.18). Catalysed by GDP-D-mannose 3', 5'-epimerase: 130991312.
* GDP-mannose <=> GDP-L-gulose (R07672, EC 5.1.3.18). Catalysed by GDP-D-mannose 3', 5'-epimerase: 130991312.
* alpha-D-Glucose 6-phosphate <=> D-Fructose 6-phosphate (R13199, EC 5.3.1.9). Catalysed by glucose-6-phosphate isomerase: 130992575.
* UDP-glucose => UDP-6-sulfoquinovose. UDP-glucose + Sulfite <=> UDP-6-sulfoquinovose + H2O (R05775, EC 3.13.1.1). Catalysed by UDP-sulfoquinovose synthase: 131015374.
* UDP-L-arabinose <=> UDP-L-arabinofuranose (R09009, EC 5.4.99.30). Catalysed by reversibly glycosylated polypeptide / UDP-arabinopyranose mutase: 130995954, 131020165.
* D-Fructose => D-Fructose 6-phosphate. ATP + D-Fructose <=> ADP + D-Fructose 6-phosphate (R00760, EC 2.7.1.1). Catalysed by hexokinase: 131001790, 131007101, 131007136, 131011081, 131013177.
* D-Glucosamine => D-Glucosamine 6-phosphate. ATP + D-Glucosamine <=> ADP + D-Glucosamine 6-phosphate (R01961, EC 2.7.1.1). Catalysed by hexokinase: 131001790, 131007101, 131007136, 131011081, 131013177.
* N-Acetyl-D-galactosamine => N-Acetyl-alpha-D-galactosamine 1-phosphate. N-Acetyl-D-galactosamine + ATP <=> N-Acetyl-alpha-D-galactosamine 1-phosphate + ADP (R08967, EC 2.7.1.157). Catalysed by N-acetylgalactosamine kinase: 131021044.

[Modules complete in this genome]
* UDP-Glc biosynthesis, Glc => UDP-Glc (M00549)
* UDP-GlcNAc biosynthesis, eukaryotes, Fru-6P => UDP-GlcNAc (M00892)
* UDP-L-Ara biosynthesis, L-Ala => UDP-L-Ala (M00998)
* GDP-L-Fuc biosynthesis, GDP-Man => GDP-L-Fuc (M01016)
* UDP-Xyl/L-Ara biosynthesis, UDP-Glc => UDP-Xyl => UDP-L-Ala (M00997)
* UDP-GlcA/GalA biosynthesis, UDP-Glc => UDP-GlcA => UDP-GalA (M00999)
* UDP-L-Rha biosynthesis, UDP-Glc => UDP-L-Rha (M01021)
* UDP-GlcA biosynthesis, myo-inositol => GlcA => UDP-GlcA (M00994)
* UDP-GlcNAc biosynthesis, GlcNAc => UDP-GlcNAc (M01003)
* GDP-Man biosynthesis, Man => GDP-Man (M01015)
* GDP-L-Fuc biosynthesis, L-Fuc => GDP-L-Fuc (M01001)
* GDP-Man biosynthesis, Fru-6P => GDP-Man (M01000)
